One subsystem of EMBL GEMs Anaerosporobacter mobilis DSM 15930, a genome-scale metabolic model of Anaerosporobacter mobilis DSM 15930: 84 reactions and 47 genes.
The model file names no subsystems; reactions are grouped by the subsystem or pathway that their identifiers have in BiGG, VMH, KEGG or MetaCyc, so a group may be only a fragment of its pathway.

1. 2',3'-cyclic-nucleotide phosphodiesterase (UMP) (periplasm), EC 3.1.4.16
   2',3'-Cyclic UMP + H2O -> 3'-UMP + H+  (periplasm)
   Genes: WP_084139311.1

2. 3'-nucleotidase (UMP) (periplasm), EC 3.1.3.6
   3'-UMP + H2O -> Phosphate + Uridine  (periplasm)
   Genes: WP_084139311.1

3. 2',3'-cyclic-nucleotide phosphodiesterase (CMP) (periplasm), EC 3.1.4.16
   2',3'-Cyclic CMP + H2O -> 3'-cmp + H+  (periplasm)
   Genes: WP_084139311.1

4. 3'-nucleotidase (CMP) (periplasm), EC 3.1.3.6
   3'-cmp + H2O -> Cytidine + Phosphate  (periplasm)
   Genes: WP_084139311.1

5. 2',3'-cyclic-nucleotide phosphodiesterase (AMP) (periplasm), EC 3.1.4.16
   2',3'-Cyclic AMP + H2O -> 3'-AMP + H+  (periplasm)
   Genes: WP_084139311.1

6. 3'-nucleotidase (AMP) (periplasm), EC 3.1.3.6
   3'-AMP + H2O -> Adenosine + Phosphate  (periplasm)
   Genes: WP_084139311.1

7. 2',3'-cyclic-nucleotide phosphodiesterase (GMP) (periplasm), EC 3.1.4.16
   2',3'-Cyclic GMP + H2O -> 3'-GMP + H+  (periplasm)
   Genes: WP_084139311.1

8. 3'-nucleotidase (GMP) (periplasm), EC 3.1.3.6
   3'-GMP + H2O -> Guanosine + Phosphate  (periplasm)
   Genes: WP_084139311.1

9. Adenylate kinase, EC 2.7.4.3
   AMP + ATP <-> 2 ADP  (cytosol)
   Genes: WP_073285425.1

10. Adentylate kinase (GTP), EC 2.7.4.4
   AMP + GTP <-> ADP + GDP  (cytosol)
   Genes: WP_073285425.1

11. Adenylate cyclase, EC 4.6.1.1
   ATP -> CAMP + Diphosphate  (cytosol)

12. 3',5'-cyclic-nucleotide phosphodiesterase, EC 3.1.4.53
   CAMP + H2O -> AMP + H+  (cytosol)
   Genes: WP_084139234.1

13. ADPribose diphosphatase, EC 3.6.1.13
   ADPribose + H2O -> AMP + 2 H+ + Alpha-D-Ribose 5-phosphate  (cytosol)
   Genes: WP_073281676.1 or WP_073290132.1 or WP_073291172.1

14. ATP amine hydrolysis (spontaneous), EC 3.5.4.18
   ATP + H+ + H2O -> ITP + Ammonium  (cytosol)
   Genes: none (spontaneous)

15. Adentylate kinase (ITP)
   AMP + ITP <-> ADP + IDP  (cytosol)
   Genes: WP_073285425.1

16. Nucleoside-triphosphatase (ITP), EC 3.6.1.5
   H2O + ITP -> H+ + IDP + Phosphate  (cytosol)
   Genes: WP_073282035.1 or WP_084139218.1

17. Nucleoside triphosphate pyrophosphorylase (itp), EC 3.6.1.8
   H2O + ITP -> H+ + IMP + Diphosphate  (cytosol)
   Genes: WP_073285809.1 or WP_084139134.1

18. Cytidylate kinase (CMP), EC 2.7.4.25
   ATP + CMP <-> ADP + CDP  (cytosol)
   Genes: WP_073281703.1

19. Ribonucleoside-diphosphate reductase (CDP), EC 1.17.4.1
   CDP + Reduced thioredoxin -> DCDP + H2O + Oxidized thioredoxin  (cytosol)
   Genes: WP_084139184.1 or (WP_073288054.1 and WP_073288057.1)

20. Cytidylate kinase (dCMP), EC 2.7.4.25
   ATP + DCMP <-> ADP + DCDP  (cytosol)
   Genes: WP_073281703.1

21. Diguanylate cyclase
   2 GTP -> 2 Diphosphate + Cyclic diguanosine monophosphate  (cytosol)
   Genes: WP_073282128.1 or WP_073284517.1 or WP_073287601.1 or WP_073288552.1 or WP_073289883.1 or WP_073290479.1 or WP_073291123.1 or WP_084139017.1 or WP_084139113.1

22. GTP amine hydrolysis (spontaneous)
   GTP + H+ + H2O -> Ammonium + XTP  (cytosol)
   Genes: none (spontaneous)

23. Nucleoside triphosphate pyrophosphorylase (xtp), EC 3.6.1.66
   H2O + XTP -> H+ + Diphosphate + Xanthosine 5'-phosphate  (cytosol)
   Genes: WP_073285809.1

24. 5'-nucleotidase (XMP), EC 3.1.3.5
   H2O + Xanthosine 5'-phosphate -> Phosphate + Xanthosine  (cytosol)
   Genes: WP_084139311.1

25. Hypoxanthine phosphoribosyltransferase (Hypoxanthine), EC 2.4.2.8
   Hypoxanthine + 5-Phospho-alpha-D-ribose 1-diphosphate -> IMP + Diphosphate  (cytosol)
   Genes: WP_073284967.1

26. Linear diguanylate phosphodiesterase
   H2O + 5-Phosphoguanylyl(3->5)guanosine -> 2 GMP + H+  (cytosol)

27. Guanylate kinase (GMP:ATP), EC 2.7.4.8
   ATP + GMP <-> ADP + GDP  (cytosol)
   Genes: WP_073290678.1

28. 5'-nucleotidase (GMP), EC 3.1.3.5
   GMP + H2O -> Guanosine + Phosphate  (cytosol)
   Genes: WP_084139311.1

29. Guanosine kinase, EC 2.7.1.73
   ATP + Guanosine -> ADP + GMP + H+  (cytosol)

30. Nucleoside-diphosphate kinase (ATP:UDP), EC 2.7.4.6
   ATP + UDP <-> ADP + UTP  (cytosol)

31. Nucleoside triphosphate pyrophosphorylase (utp), EC 3.6.1.8
   H2O + UTP -> H+ + Diphosphate + UMP  (cytosol)
   Genes: WP_084139134.1

32. 5'-nucleotidase (UMP), EC 3.1.3.5
   H2O + UMP -> Phosphate + Uridine  (cytosol)
   Genes: WP_073290261.1 or WP_084139311.1

33. Pyrimidine-nucleoside phosphorylase (uracil), EC 2.4.2.3
   Phosphate + Uridine <-> Alpha-D-Ribose 1-phosphate + Uracil  (cytosol)
   Genes: WP_073287135.1

34. Purine-nucleoside phosphorylase (Adenosine), EC 2.4.2.1
   Adenosine + Phosphate <-> Adenine + Alpha-D-Ribose 1-phosphate  (cytosol)
   Genes: WP_073287126.1

35. Adenine phosphoribosyltransferase, EC 2.4.2.8
   Adenine + 5-Phospho-alpha-D-ribose 1-diphosphate -> AMP + Diphosphate  (cytosol)
   Genes: WP_002294507.1 or WP_073289487.1

36. Purine-nucleoside phosphorylase (Deoxyadenosine), EC 2.4.2.1
   Deoxyadenosine + Phosphate <-> 2-Deoxy-D-ribose 1-phosphate + Adenine  (cytosol)
   Genes: WP_073287126.1

37. Deoxyuridine phosphorylase, EC 2.4.2.4
   Deoxyuridine + Phosphate <-> 2-Deoxy-D-ribose 1-phosphate + Uracil  (cytosol)
   Genes: WP_073287126.1 or WP_073287135.1

38. Purine-nucleoside phosphorylase (Deoxyguanosine), EC 2.4.2.4
   Deoxyguanosine + Phosphate <-> 2-Deoxy-D-ribose 1-phosphate + Guanine  (cytosol)

39. Thymidine phosphorylase, EC 2.4.2.4
   Phosphate + Thymidine <-> 2-Deoxy-D-ribose 1-phosphate + Thymine  (cytosol)
   Genes: WP_073287135.1

40. Guanine phosphoribosyltransferase, EC 2.4.2.8
   Guanine + 5-Phospho-alpha-D-ribose 1-diphosphate -> GMP + Diphosphate  (cytosol)
   Genes: WP_073284967.1 or WP_073289487.1

41. Uracil phosphoribosyltransferase, EC 2.4.2.9
   5-Phospho-alpha-D-ribose 1-diphosphate + Uracil -> Diphosphate + UMP  (cytosol)
   Genes: WP_073288147.1

42. UMP kinase, EC 2.7.4.4
   ATP + UMP <-> ADP + UDP  (cytosol)
   Genes: WP_073281703.1 or WP_073282540.1

43. Uridine kinase  ATPUridine, EC 2.7.1.48
   ATP + Uridine -> ADP + H+ + UMP  (cytosol)
   Genes: WP_073281591.1 or WP_073288170.1

44. Uridine kinase (GTP:Uridine), EC 2.7.1.48
   GTP + Uridine -> GDP + H+ + UMP  (cytosol)
   Genes: WP_073281591.1 or WP_073288170.1

45. Ribonucleoside triphosphate reductase  UTP, EC 1.17.4.2
   Reduced thioredoxin + UTP -> DUTP + H2O + Oxidized thioredoxin  (cytosol)
   Genes: WP_073282237.1 or WP_073283374.1 or WP_073291114.1 or WP_073291121.1

46. DUTP diphosphatase, EC 3.6.1.23
   DUTP + H2O -> DUMP + H+ + Diphosphate  (cytosol)
   Genes: WP_073281611.1

47. 5'-nucleotidase (dUMP), EC 3.1.3.89
   DUMP + H2O -> Deoxyuridine + Phosphate  (cytosol)
   Genes: WP_073290261.1 or WP_084139311.1

48. Deoxyuridine kinase (ATP:Deoxyuridine), EC 2.7.1.21
   ATP + Deoxyuridine -> ADP + DUMP + H+  (cytosol)
   Genes: WP_073284993.1

49. Thymidylate synthase, EC 2.1.1.45
   DUMP + 5,10-Methylenetetrahydrofolate -> 7,8-Dihydrofolate + DTMP  (cytosol)
   Genes: WP_073282235.1

50. DTMP kinase, EC 2.7.4.9
   ATP + DTMP <-> ADP + DTDP  (cytosol)

51. Nucleoside-diphosphate kinase (ATP:dTDP), EC 2.7.4.6
   ATP + DTDP <-> ADP + DTTP  (cytosol)

52. Nucleoside triphosphate pyrophosphorylase (dttp), EC 3.6.1.19
   DTTP + H2O -> DTMP + H+ + Diphosphate  (cytosol)
   Genes: WP_084139134.1

53. 5'-nucleotidase (dTMP), EC 3.1.3.89
   DTMP + H2O -> Phosphate + Thymidine  (cytosol)
   Genes: WP_073290261.1 or WP_084139311.1

54. Thymidine kinase (ATP:thymidine), EC 2.7.1.21
   ATP + Thymidine -> ADP + DTMP + H+  (cytosol)
   Genes: WP_073284993.1

55. Uridylate kinase (dUMP), EC 2.7.4.9
   ATP + DUMP <-> ADP + DUDP  (cytosol)
   Genes: WP_073281703.1 or WP_073282540.1

56. Nicotinate-nucleotide adenylyltransferase, EC 2.7.7.18
   ATP + H+ + Nicotinate D-ribonucleotide <-> Deamino-NAD+ + Diphosphate  (cytosol)
   Genes: WP_073281552.1

57. 5'-nucleotidase (CMP), EC 3.1.3.91
   CMP + H2O -> Cytidine + Phosphate  (cytosol)
   Genes: WP_084139311.1

58. Cytidine deaminase, EC 3.5.4.5
   Cytidine + H+ + H2O -> Ammonium + Uridine  (cytosol)
   Genes: WP_073287132.1

59. ATP:cytidine 5'-phosphotransferase, EC 2.7.1.48
   ATP + Cytidine -> ADP + CMP + H+  (cytosol)
   Genes: WP_073281591.1

60. Cytidine kinase (GTP), EC 2.7.1.48
   Cytidine + GTP -> CMP + GDP + H+  (cytosol)
   Genes: WP_073281591.1 or WP_073288170.1

61. 5'-nucleotidase (AMP), EC 3.1.3.5
   AMP + H2O -> Adenosine + Phosphate  (cytosol)
   Genes: WP_084139311.1

62. Adenosine kinase, EC 2.7.1.74
   Adenosine + ATP -> ADP + AMP + H+  (cytosol)
   Genes: WP_073282735.1 or WP_073285425.1

63. Nucleoside-triphosphatase (GTP), EC 3.6.5.6
   GTP + H2O -> GDP + H+ + Phosphate  (cytosol)
   Genes: WP_073282035.1 or WP_084139218.1

64. Nucleoside-triphosphatase (CTP), EC 3.6.1.5
   CTP + H2O -> CDP + H+ + Phosphate  (cytosol)
   Genes: WP_073282035.1 or WP_084139218.1

65. Nucleoside triphosphate pyrophosphorylase (gtp), EC 3.6.1.8
   GTP + H2O -> GMP + H+ + Diphosphate  (cytosol)
   Genes: WP_084139134.1

66. Nucleoside triphosphate pyrophosphorylase (ctp), EC 3.6.1.8
   CTP + H2O -> CMP + H+ + Diphosphate  (cytosol)
   Genes: WP_084139134.1

67. Nucleoside triphosphate pyrophosphorylase (atp), EC 3.6.1.8
   ATP + H2O -> AMP + H+ + Diphosphate  (cytosol)
   Genes: WP_084139134.1

68. Ribonucleoside-diphosphate reductase (ADP), EC 1.17.4.1
   ADP + Reduced thioredoxin -> DADP + H2O + Oxidized thioredoxin  (cytosol)
   Genes: WP_084139184.1 or (WP_073288054.1 and WP_073288057.1)

69. Deoxyadenylate kinase, EC 2.7.4.3
   ATP + DAMP <-> ADP + DADP  (cytosol)
   Genes: WP_073282997.1 or WP_073285425.1

70. Ribonucleoside-diphosphate reductase (GDP), EC 1.17.4.1
   GDP + Reduced thioredoxin -> DGDP + H2O + Oxidized thioredoxin  (cytosol)
   Genes: WP_084139184.1 or (WP_073288054.1 and WP_073288057.1)

71. Deoxyguanylate kinase (dGMP:ATP), EC 2.7.4.8
   ATP + DGMP <-> ADP + DGDP  (cytosol)
   Genes: WP_073290678.1

72. Ribonucleoside-diphosphate reductase (UDP), EC 1.17.4.1
   Reduced thioredoxin + UDP -> DUDP + H2O + Oxidized thioredoxin  (cytosol)
   Genes: WP_084139184.1 or (WP_073288054.1 and WP_073288057.1)

73. Ribonucleoside triphosphate reductase  ATP, EC 1.17.4.2
   ATP + Reduced thioredoxin -> DATP + H2O + Oxidized thioredoxin  (cytosol)
   Genes: WP_073282237.1 or WP_073283374.1 or WP_073291114.1 or WP_073291121.1

74. Nucleoside triphosphate pyrophosphorylase (datp), EC 3.6.1.19
   DATP + H2O -> DAMP + H+ + Diphosphate  (cytosol)
   Genes: WP_084139134.1

75. 5'-nucleotidase (dAMP), EC 3.1.3.89
   DAMP + H2O -> Deoxyadenosine + Phosphate  (cytosol)
   Genes: WP_084139311.1

76. Ribonucleoside triphosphate reductase  GTP, EC 1.17.4.2
   GTP + Reduced thioredoxin -> DGTP + H2O + Oxidized thioredoxin  (cytosol)
   Genes: WP_073282237.1 or WP_073283374.1 or WP_073291114.1 or WP_073291121.1

77. Nucleoside triphosphate pyrophosphorylase (dgtp), EC 3.6.1.19
   DGTP + H2O -> DGMP + H+ + Diphosphate  (cytosol)
   Genes: WP_084139134.1

78. 5'-nucleotidase (dGMP), EC 3.1.3.89
   DGMP + H2O -> Deoxyguanosine + Phosphate  (cytosol)
   Genes: WP_084139311.1

79. Nucleoside triphosphate tripolyhydrolase, EC 3.1.5.1
   DGTP + H2O -> Deoxyguanosine + Inorganic triphosphate  (cytosol)
   Genes: WP_073288269.1

80. Ribonucleoside triphosphate reductase  CTP, EC 1.17.4.2
   CTP + Reduced thioredoxin -> DCTP + H2O + Oxidized thioredoxin  (cytosol)
   Genes: WP_073282237.1 or WP_073283374.1 or WP_073291114.1 or WP_073291121.1

81. Nucleoside triphosphate pyrophosphorylase (dctp), EC 3.6.1.65
   DCTP + H2O -> DCMP + H+ + Diphosphate  (cytosol)
   Genes: WP_084139134.1

82. 5'-nucleotidase (dCMP), EC 3.1.3.89
   DCMP + H2O -> Deoxycytidine + Phosphate  (cytosol)
   Genes: WP_084139311.1

83. Deoxycytidine deaminase, EC 3.5.4.5
   Deoxycytidine + H+ + H2O -> Deoxyuridine + Ammonium  (cytosol)
   Genes: WP_073287132.1

84. Xanthine phosphoribosyltransferase, EC 2.4.2.8
   5-Phospho-alpha-D-ribose 1-diphosphate + Xanthine -> Diphosphate + Xanthosine 5'-phosphate  (cytosol)
   Genes: WP_073287739.1

Subsystem: Nucleotide Salvage Pathway